Cardiolipin Biosynthesis CL(15:0/16:0/20:0/23:0) (SMP0204753)

Organism: Homo sapiens
Category: Metabolic

Description
Cardiolipin (CL) is an important component of the inner mitochondrial membrane where it constitutes about 20% of the total lipid composition. It is essential for the optimal function of numerous enzymes that are involved in mitochondrial energy metabolism (Wikipedia). Cardiolipin biosynthesis occurs mainly in the mitochondria, but there also exists an alternative synthesis route for CDP-diacylglycerol that takes place in the endoplasmic reticulum. This second route may supplement this pathway. All membrane-localized enzymes are coloured dark green in the image. First, dihydroxyacetone phosphate (or glycerone phosphate) from glycolysis is used by the cytosolic enzyme glycerol-3-phosphate dehydrogenase [NAD(+)] to synthesize sn-glycerol 3-phosphate. Second, the mitochondrial outer membrane enzyme glycerol-3-phosphate acyltransferase esterifies an acyl-group to the sn-1 position of sn-glycerol 3-phosphate to form 1-acyl-sn-glycerol 3-phosphate (lysophosphatidic acid or LPA). Third, the enzyme 1-acyl-sn-glycerol-3-phosphate acyltransferase converts LPA into phosphatidic acid (PA or 1,2-diacyl-sn-glycerol 3-phosphate) by esterifying an acyl-group to the sn-2 position of the glycerol backbone. PA is then transferred to the inner mitochondrial membrane to continue cardiolipin synthesis. Fourth, magnesium-dependent phosphatidate cytidylyltransferase catalyzes the conversion of PA into CDP-diacylglycerol. Fifth, CDP-diacylglycerol--glycerol-3-phosphate 3-phosphatidyltransferase synthesizes phosphatidylglycerophosphate (PGP). Sixth, phosphatidylglycerophosphatase and protein-tyrosine phosphatase dephosphorylates PGP to form phosphatidylglycerol (PG). Last, cardiolipin synthase catalyzes the synthesis of cardiolipin by transferring a phosphatidyl group from a second CDP-diacylglycerol to PG. It requires a divalent metal cation cofactor.

References
PMID 16678169, PMID 21173190, PMID 22409430, PMID 18238778, PMID 16460752, PMID 24549054, PMID 7772607, PMID 14702039, PMID 17974005